One subsystem of . (ModelSEED/MicrobiomeNotebooks), a genome-scale metabolic model of Parabacteroides merdae ATCC 43184: 4 reactions and 2 genes.
The model file names no subsystems; reactions are grouped by the subsystem or pathway that their identifiers have in BiGG, VMH, KEGG or MetaCyc, so a group may be only a fragment of its pathway.

- ATP + Acetate <-> ADP + Acetylphosphate in the cytosol. ATP:acetate phosphotransferase (EC 2.7.2.1, 2.7.2.15), encoded by JJMMAK_13205.
- Phosphate + Acetyl-CoA <-> CoA + Acetylphosphate in the cytosol. acetyl-CoA:phosphate acetyltransferase (EC 2.3.1.8), encoded by JJMMAK_13210.
- H+ + L-Cysteate -> CO2 + Taurine in the cytosol. 3-Sulfo-L-alanine carboxy-lyase (taurine-forming) (EC 4.1.1.-, 4.1.1.15, 4.1.1.29), no gene assigned.
- H2O + 2 Cytochrome c3+ + Taurine -> NH3 + 2 H+ + 2 Cytochrome c2+ + Sulfoacetaldehyde in the cytosol. Taurine:ferricytochrome-c oxidoreductase (deaminating) (EC 1.4.2.-), no gene assigned.

Genes: JJMMAK_13205, JJMMAK_13210

Subsystem: Taurine and hypotaurine metabolism